mcadre_results (LewisLabUCSD/iCHO3K): Tyrosine metabolism
Organism: Homo sapiens
28 reactions and 31 genes.

reaction | equation | compartment | EC | gene rule | PMID
34DHPLACOX: 3,4-Dihydroxyphenylacetaldehyde:NAD+ oxidoreductase | 3,4-Dihydroxyphenylacetaldehyde + H2O + NAD+ → 3,4-Dihydroxyphenylacetate + 2 H+ + NADH | cytosol | - | (ALDH3A1) or (ALDH3B2) or (ALDH1A3) or (ALDH3B1) | -
34DHPLACOX(NADP): 3,4-Dihydroxyphenylacetaldehyde:NADP+ oxidoreductase | 3,4-Dihydroxyphenylacetaldehyde + H2O + NADP+ ⇌ 3,4-Dihydroxyphenylacetate + 2 H+ + NADPH | cytosol | - | (ALDH3B2) or (ALDH3B1) or (ALDH3A1) | -
3HLYTCL: 3-Hydroxy-L-tyrosine carboxy-lyase | 3,4-Dihydroxy-L-phenylalanine + H+ → CO2 + Dopamine | cytosol | 4.1.1.28 | DDC | -
DOPABMO: dopamine beta-monooxygenase | L-Ascorbate + Dopamine + O2 → Dehydroascorbate + H2O + Norepinephrine | cytosol | 1.14.17.1 | (MOXD1) or (DBH) | -
41R2A1H12BOOX: 4-[(1R)-2-Amino-1-hydroxyethyl]-1,2-benzenediol:oxygen oxidoreductase(deaminating)(flavin-containing) | H2O + Norepinephrine + O2 → 3,4-Dihydroxymandelaldehyde + Hydrogen peroxide + Ammonium | cytosol | 1.4.3.4 | (MAOA) or (MAOB) | -
34DHOXPEGOX: 3,4-Dihydroxyphenylethyleneglycol:NAD+ oxidoreductase | 3,4-Dihydroxymandelaldehyde + H+ + NADH ⇌ 3,4-Dihydroxyphenylethyleneglycol + NAD+ | cytosol | 1.1.1.1 | (ADH6) or (ADH4) or (ADH1B and ADH1A) or (ADH7) or (ADH1C and ADH1A) or (ADH5) or (ADHFE1) or (ADH1B and ADH1C) | -
34DHXMANDACOX: 3,4-Dihydroxymandelaldehyde:NAD+ oxidoreductase | 3,4-Dihydroxymandelaldehyde + H2O + NAD+ → 3,4-Dihydroxymandelate + 2 H+ + NADH | cytosol | 1.2.1.5 | (ALDH3B1) or (ALDH3A1) or (ALDH1A3) | -
34DHXMANDACOX(NADP): 3,4-Dihydroxymandelaldehyde:NADP+ oxidoreductase | 3,4-Dihydroxymandelaldehyde + H2O + NADP+ ⇌ 3,4-Dihydroxymandelate + 2 H+ + NADPH | cytosol | - | (ALDH3B1) or (ALDH3B2) | -
NORANMT: noradrenaline N-methyltransferase | S-Adenosyl-L-methionine + Norepinephrine → Adrenaline + S-Adenosyl-L-homocysteine + H+ | cytosol | 2.1.1.28 | PNMT | -
41R1H2MAE12BOOX: 4-[(1R)-1-Hydroxy-2-(methylamino)ethyl]-1,2-benzenediol:oxygen oxidoreductase(deaminating)(flavin-containing) | Adrenaline + H2O + O2 → 3,4-Dihydroxymandelaldehyde + Hydrogen peroxide + Methylamine | cytosol | 1.4.3.4 | (MAOA) or (MAOB) | -
MAOX: Methylamine oxidase | H2O + Methylamine + O2 → Formaldehyde + Hydrogen peroxide + Ammonium | cytosol | 1.4.3.21, 1.4.3.6 | (AOC3) or (AOC1) or (AOC2) or (AOC2) | -
FALDH: formaldehyde dehydrogenase | Formaldehyde + Reduced glutathione + NAD+ ⇌ S-Formylglutathione + H+ + NADH | cytosol | 1.1.1.284, 1.2.1.1 | ADH5 | -
SFGTH: S-Formylglutathione hydralase | S-Formylglutathione + H2O ⇌ Formate + Reduced glutathione + H+ | cytosol | - | ESD | -
SALMCOM2: S-Adenosyl-L-methionine:catechol O-methyltransferase | Adrenaline + S-Adenosyl-L-methionine → S-Adenosyl-L-homocysteine + H+ + Metanephrine | cytosol | 2.1.1.6 | COMTD1 | -
NRPPHRSULT: Norepinephrine Sulfotransferase | Norepinephrine + 3'-Phosphoadenylyl sulfate → H+ + Sulfate derivative of norepinephrine + Adenosine 3',5'-bisphosphate | cytosol | - | (SULT1A3) or (SULT1A3) or (SULT1A3) | -
DOPASULT: Dopamine Sulfotransferase | Dopamine + 3'-Phosphoadenylyl sulfate → Dopamine 3-O-sulfate + H+ + Adenosine 3',5'-bisphosphate | cytosol | 2.8.2.1 | (SULT1A2) or (SULT1A1) or (SULT1A2) or (SULT1A3) or (SULT1A1) or (SULT1A3) or (SULT1A1) or (SULT1A1) or (SULT1A3) or (SULT1A1) | -
3MOX4HOXPGALDOX: 3-Methoxy-4-hydroxyphenylglycolaldehyde:NAD+ oxidoreductase | 3-Methoxy-4-hydroxyphenylglycolaldehyde + H2O + NAD+ → 3-Methoxy-4-hydroxymandelate + 2 H+ + NADH | cytosol | 1.2.1.5 | (ALDH3B2) or (ALDH1A3) or (ALDH3B1) or (ALDH3A1) | -
3MOX4HOXPGALDOX(NADP): 3-Methoxy-4-hydroxyphenylglycolaldehyde:NADP+ oxidoreductase | 3-Methoxy-4-hydroxyphenylglycolaldehyde + H2O + NADP+ ⇌ 3-Methoxy-4-hydroxymandelate + 2 H+ + NADPH | cytosol | - | (ALDH3B2) or (ALDH1A3) or (ALDH3B1) or (ALDH3A1) | -
TRIODTHYSULT: Triiodothyronine Sulfotransferase | 3'-Phosphoadenylyl sulfate + Triiodothyronine → H+ + Adenosine 3',5'-bisphosphate + Triiodothyronine sulfate | cytosol | 2.8.2.1 | (SULT1A1) or (SULT1A1) or (SULT1A1) or (SULT1A1) or (SULT1A1) | -
TYRCBOX: L-Tyrosine carboxy-lyase | H+ + L-Tyrosine → CO2 + Tyramine | cytosol | 4.1.1.25, 4.1.1.28 | DDC | -
TYMSULT: Tyramine Sulfotransferase | 3'-Phosphoadenylyl sulfate + Tyramine → H+ + Adenosine 3',5'-bisphosphate + Tyramine O-sulfate | cytosol | - | (SULT1A3) or (SULT1A3) or (SULT1A1) or (SULT1A1) or (SULT1A1) or (SULT1A3) or (SULT1A1) or (SULT1A1) | -
TYROXDAc: Tyramine:oxygen oxidoreductase(deaminating)(flavin-containing) (cytosol) | H2O + O2 + Tyramine → 4-Hydroxyphenylacetaldehyde + Hydrogen peroxide + Ammonium | cytosol | 1.4.3.21, 1.4.3.22, 1.4.3.4 | (MAOA) or (MAOB) | -
4HOXPACDOX(NADP): 4-Hydroxyphenylacetaldehyde:NADP+ oxidoreductase | 4-Hydroxyphenylacetaldehyde + H2O + NADP+ ⇌ 4-Hydroxyphenylacetate + 2 H+ + NADPH | cytosol | - | (ALDH3B2) or (ALDH1A3) or (ALDH3B1) or (ALDH3A1) | -
TYRTA: tyrosine transaminase | 2-Oxoglutarate + L-Tyrosine ⇌ 3-(4-Hydroxyphenyl)pyruvate + L-Glutamate | cytosol | 2.6.1.1, 2.6.1.5, 2.6.1.57 | GOT1 | -
34HPPOR: 4-Hydroxyphenylpyruvate:oxygen oxidoreductase | 3-(4-Hydroxyphenyl)pyruvate + O2 → CO2 + Homogentisate | cytosol | 1.13.11.27 | HPD | -
HGNTOR: Homogentisate:oxygen 1,2-oxidoreductase (decyclizing) | Homogentisate + O2 → 4-Maleylacetoacetate + H+ | cytosol | 1.13.11.5 | HGD | -
MACACI: maleylacetoacetate isomerase | 4-Maleylacetoacetate → 4-Fumarylacetoacetate | cytosol | 5.2.1.2 | (GSTZ1) or (GSTZ1) or (GSTZ1) | -
FUMAC: fumarylacetoacetase | 4-Fumarylacetoacetate + H2O → Acetoacetate + Fumarate + H+ | cytosol | 3.7.1.2 | FAH | -

Genes: ADH6, ADH4, ADH1B, ADH1A, ADH7, ADH1C, ADH5, ADHFE1, ALDH3A1, ALDH3B2, ALDH1A3, ALDH3B1, HPD, DDC, MAOA, MAOB, MOXD1, DBH, SULT1A2, SULT1A1, SULT1A3, FAH, HGD, GSTZ1, AOC3, AOC1, AOC2, PNMT, COMTD1, ESD, GOT1